Lactobacillus agilis strain UMNLA4 (Tjmoutinho/Lactobacillus): Streptomycin biosynthesis
Organism: Ligilactobacillus agilis
7 reactions and 9 genes.
The model file names no subsystems; reactions are grouped by the subsystem or pathway that their identifiers have in BiGG, VMH, KEGG or MetaCyc, so a group may be only a fragment of its pathway.

reaction | equation | compartment | EC | gene rule | PMID
rxn01675_c: dTTP:alpha-D-glucose-1-phosphate thymidylyltransferase | Glucose-1-phosphate + TTP ⇌ PPi + dTDPglucose | cytosol | 2.7.7.24 | 1601_._13_._peg_._1756 | -
rxn01997_c: dTDPglucose 4,6-hydro-lyase | dTDPglucose → H2O + dTDP-4-oxo-6-deoxy-D-glucose | cytosol | 4.2.1.46 | 1601_._13_._peg_._1754 or 1601_._13_._peg_._2234 | -
rxn02000_c: dTDP-4-dehydro-6-deoxy-D-glucose 3,5-epimerase | dTDP-4-oxo-6-deoxy-D-glucose ⇌ dTDP-4-oxo-L-rhamnose | cytosol | 5.1.3.13 | 1601_._13_._peg_._1755 | -
rxn02003_c: dTDP-6-deoxy-L-mannose:NADP+ 4-oxidoreductase | NADP + dTDP-rhamnose ⇌ NADPH + H+ + dTDP-4-oxo-L-rhamnose | cytosol | 1.1.1.133 | 1601_._13_._peg_._1753 or 1601_._13_._peg_._1753 | -
rxn00883_c: 1D-myo-Inositol 3-phosphate phosphohydrolase | H2O + Inositol 3-phosphate → Phosphate + L-Inositol | cytosol | 3.1.3.25 | 1601_._13_._peg_._1214 | -
rxn01593_c: ATP:streptomycin 6-phosphotransferase | ATP + Streptomycin ⇌ ADP + Streptomycin 6-phosphate | cytosol | 2.7.1.72 | 1601_._13_._peg_._172 or 1601_._13_._peg_._915 | -
rxn00216_c: ATP:D-glucose 6-phosphotransferase | ATP + D-Glucose ⇌ ADP + H+ + D-glucose-6-phosphate | cytosol | 2.7.1.1, 2.7.1.2 | 1601_._13_._peg_._532 | -